AGORA2 Pseudomonas aeruginosa 39016: genome-scale metabolic model of Pseudomonas aeruginosa 39016 (version 2.01)
AGORA2 reconstructs the metabolism of human-associated microbes: drafts from KBase/ModelSEED refined with the DEMETER pipeline (Heinken et al. 2023, PMID 36658342).

The model has 2293 reactions, 2140 metabolites and 1630 genes. Metabolites by compartment: cytoplasm 1758, extracellular 191, periplasm 191.
Reactions are grouped by the subsystem they have in other AGORA2 strains.

Subsystems (reactions, genes):
- Transport, periplasmatic: 398, 0
- Exchange/demand reaction: 206, 117
- Glycerophospholipid metabolism: 197, 78
- Fatty acid synthesis: 144, 64
- Nucleotide interconversion: 75, 61
- Valine, leucine, and isoleucine metabolism: 54, 91
- Xenobiotics metabolism: 54, 72
- Arginine and proline metabolism: 50, 99
- Cell wall biosynthesis: 38, 40
- Fatty acid oxidation: 33, 52
- Vitamin B12 metabolism: 33, 31
- Respiration: 32, 33
- Methionine and cysteine metabolism: 31, 57
- Folate metabolism: 30, 39
- Lipopolysaccharide biosynthesis: 30, 30
- Pyruvate metabolism: 28, 68
- Glycolysis/gluconeogenesis: 27, 62
- Citric acid cycle: 26, 32
- Glycine, serine, alanine, and threonine metabolism: 26, 66
- Lysine metabolism: 25, 32
- Flavonoid, isoflavonoid, and polyphenol metabolism: 24, 33
- Ubiquinone and other terpenoid-quinone biosynthesis: 22, 11
- Tyrosine metabolism: 22, 57
- NAD metabolism: 22, 33
- Pentose phosphate pathway: 21, 27
- Miscellaneous: 21, 63
- Histidine metabolism: 21, 46
- Biotin metabolism: 20, 14
- Tryptophan metabolism: 20, 64
- Phenylalanine metabolism: 20, 38
- Pyrimidine catabolism: 19, 22
- Peptide metabolism: 19, 8
- Glyoxylate and dicarboxylate metabolism: 18, 47
- Propanoate metabolism: 17, 44
- Purine catabolism: 17, 36
- Fructose and mannose metabolism: 17, 34
- Terpenoid backbone biosynthesis: 17, 14
- Vitamin B6 metabolism: 16, 27
- Drug metabolism: 16, 5
- Sulfur metabolism: 16, 42
- Butanoate metabolism: 15, 26
- Vitamin B2 metabolism: 15, 24
- Glutathione metabolism: 14, 27
- Benzoate degradation: 13, 21
- CoA synthesis: 13, 12
- Glutamate metabolism: 13, 15
- Aminosugar metabolism: 13, 16
- Thiamine metabolism: 13, 19
- Nitrogen metabolism: 13, 9
- Pentose and glucuronate interconversions: 12, 20
- Purine synthesis: 12, 16
- Beta-alanine metabolism: 11, 36
- Alanine and aspartate metabolism: 11, 31
- Aminobenzoate degradation: 9, 17
- Urea cycle: 9, 17
- Pyrimidine synthesis: 9, 22
- Heme synthesis: 9, 11
- Starch and sucrose metabolism: 8, 13
- Inositol phosphate metabolism: 8, 14
- Vitamin A metabolism: 7, 15
- Steroid metabolism: 6, 16
- Sphingolipid metabolism: 6, 4
- Others: 6, 10
- Nucleotide salvage pathway: 5, 9
- N-glycan degradation: 5, 5
- O-glycan degradation: 5, 3
- Selenoamino acid metabolism: 5, 12
- Unassigned: 5, 9
- Nucleotide sugar metabolism: 4, 8
- Transport, extracellular: 4, 2
- Atrazine degradation: 4, 6
- Phenylpropanoid biosynthesis: 4, 2
- Tetrahydrobiopterin metabolism: 4, 6
- Cholesterol metabolism: 4, 4
- Reactions with no subsystem: 4, 3
- Methane metabolism: 4, 4
- Ascorbate and aldarate metabolism: 3, 6
- Zeatin biosynthesis: 3, 3
- Galactose metabolism: 3, 6
- Squalene and cholesterol synthesis: 3, 5
- Bile acid metabolism: 3, 10
- Fatty acid biosynthesis: 3, 10
- Taurine and hypotaurine metabolism: 3, 4
- Porphyrin and chlorophyll metabolism: 3, 2
- ROS detoxification: 3, 17
- Biosynthesis of 12-, 14- and 16-membered macrolides: 2, 1
- Fluorobenzoate degradation: 2, 2
- Toluene degradation: 2, 11
- Carbon fixation pathways in prokaryotes: 2, 24
- Oxidative phosphorylation: 2, 3
- Diterpenoid biosynthesis: 2, 3
- tRNA Charging: 2, 3
- Geraniol degradation: 2, 14
- Histone phosphorylation: 2, 6
- Limonene and pinene degradation: 2, 4
- Primary amine metabolism: 2, 6
- Bile acid synthesis: 2, 11
- Plant polysaccharide degradation: 1, 1
- Phosphonate and phosphinate metabolism: 1, 1
- C5-branched dibasic acid metabolism: 1, 3
- Caffeine metabolism: 1, 1
- Chondroitin sulfate degradation: 1, 1
- Arachidonic acid metabolism: 1, 4
- Biosynthesis of siderophore group nonribosomal peptides: 1, 5
- Nicotine degradation: 1, 3
- Naphthalene degradation: 1, 1
- D-Arginine and D-ornithine metabolism: 1, 3
- Oxalate metabolism: 1, 1
- Cyanoamino acid metabolism: 1, 5
- Aminophosphonate metabolism: 1, 2
- CoA catabolism: 1, 2
- Lipoate metabolism: 1, 1
- Isoquinoline alkaloid biosynthesis: 1, 1
- Carbon fixation in photosynthetic organisms: 1, 1
- Transport: 1, 0